Mycobacterium tuberculosis iNJ661v (igemuoftATG/fba-database): Fatty Acid Metabolism
Organism: Mycobacterium tuberculosis
90 reactions and 54 genes.

- D-Arabinose + 5 decaprenylphosphoryl-beta-D-arabinofuranose => 5 E-E-E-E-E-E-E-Z-Z-decaprenyl-phosphate + hexa-arabinofuranoside in the cytosol. hexa arabinofuranoside synthesis, no gene assigned.
- Malonyl-CoA + H => CO2 + Acetyl-CoA in the cytosol. Malonyl CoA Decarboxylase cytoplasmic (EC 4.1.1.9), encoded by mbtK.
- 3 Malonyl-CoA + 6 Nicotinamide-adenine-dinucleotide-phosphate-reduced + 8 H + Acetyl-CoA => 2 H2O + octanoate-n-C80 + 6 Nicotinamide-adenine-dinucleotide-phosphate + 4 Coenzyme-A + 3 CO2 in the cytosol. fatty acid synthase n C80  lumped reaction (EC 2.3.1.85), encoded by fabG2  and  fas  and  inhA  and  pks15.
- Coenzyme-A + hexacosanoate-n-C260 + H => Hexacosanoyl-CoA-n-C260CoA + H2O in the cytosol. Hexanoic Acid CoA Ligase, encoded by accD5.
- Hexacosanoyl-CoA-n-C260CoA + CO2 => carboxy-hexacosanoyl-CoA + H2O in the cytosol. Acyl CoA Carboxylase, encoded by accD5.
- cyclopropanated-alpha-meroacid-AMP-2-cyclopropane-rings + 2 H2O + carboxy-hexacosanoyl-CoA => mycolate-2-cyclopropanated-rings + AMP + Coenzyme-A + CO2 + 2 H in the cytosol. Mycolic Acid Condensation, encoded by pks13.
- ATP + Coenzyme-A + tetradecanoate-n-C140 <=> Diphosphate + AMP + Tetradecanoyl-CoA-n-C140CoA in the cytosol. fatty acid CoA ligase tetradecanoate, encoded by fadD23  or  fadD24.
- H2O + Tetradecanoyl-CoA-n-C140CoA => Coenzyme-A + tetradecanoate-n-C140 + H in the cytosol. fatty acid CoA thioesterase tetradecanoate (EC 3.1.2.2), encoded by tesB1.
- ATP + Coenzyme-A + Hexadecanoate-n-C160 <=> Diphosphate + Palmitoyl-CoA-n-C160CoA + AMP in the cytosol. fatty acid CoA ligase hexadecanoate (EC 6.2.1.3), encoded by (fadD23  or  fadD24  or  fadD21  or  fadD9) and fadD21.
- O2 + Nicotinamide-adenine-dinucleotide-phosphate-reduced + Palmitoyl-CoA-n-C160CoA + H => 2 H2O + Nicotinamide-adenine-dinucleotide-phosphate + Hexadecenoyl-CoA-n-C161CoA in the cytosol. Palmitoyl CoA desaturase n C160CoA  n C161CoA (EC 1.14.19.1), encoded by desA3.
- ATP + Hexadecenoate-n-C161 + Coenzyme-A <=> Hexadecenoyl-CoA-n-C161CoA + Diphosphate + AMP in the cytosol. fatty acid CoA ligase hexadecenoate, encoded by fadD23  or  fadD24.
- Palmitoyl-CoA-n-C160CoA + H2O => Hexadecanoate-n-C160 + Coenzyme-A + H in the cytosol. fatty acid CoA thioesterase hexadecanoate (EC 3.1.2.2, 3.1.2.22), encoded by tesB1.
- ATP + Coenzyme-A + octadecanoate-n-C180 <=> Diphosphate + Stearoyl-CoA-n-C180CoA + AMP in the cytosol. fatty acid CoA ligase octadecanoate (EC 6.2.1.3), encoded by fadD23  or  fadD24.
- O2 + Nicotinamide-adenine-dinucleotide-phosphate-reduced + Stearoyl-CoA-n-C180CoA + H => 2 H2O + Octadecenoyl-CoA-n-C181CoA + Nicotinamide-adenine-dinucleotide-phosphate in the cytosol. stearoyl CoA desaturase n C180CoA  n C181CoA (EC 1.14.19.1), encoded by desA2  or  desA1.
- octadecenoate-n-C181 + ATP + Coenzyme-A <=> Octadecenoyl-CoA-n-C181CoA + Diphosphate + AMP in the cytosol. fatty acid CoA ligase octadecenoate, encoded by tesB1  or  fadD23  or  fadD24.
- Stearoyl-CoA-n-C180CoA + H2O => Coenzyme-A + H + octadecanoate-n-C180 in the cytosol. fatty acid CoA thioesterase octadecanoate (EC 3.1.2.2), encoded by tesB1.
- ATP + octanoate-n-C80 + Coenzyme-A <=> Diphosphate + AMP + Octanoyl-CoA-n-C80CoA in the cytosol. fatty acid CoA ligase octanoate (EC 6.2.1.3), encoded by (fadD23  or  fadD24  or  fadD21  or  fadD9) and fadD21.
- 6 H2O + ATP + 7 Coenzyme-A + 6 Nicotinamide-adenine-dinucleotide + tetradecanoate-n-C140 + 6 Flavin-adenine-dinucleotide-oxidized => 7 Acetyl-CoA + Diphosphate + 6 Flavin-adenine-dinucleotide-reduced + AMP + 6 Nicotinamide-adenine-dinucleotide-reduced + 6 H in the cytosol. Fatty acid oxidation tetradecanoate, encoded by (fadB2 or fadB3) and  Rv0859  and  fadB  and  fadA4.
- octadecenoate-n-C181 + 8 H2O + ATP + 9 Coenzyme-A + 8 Nicotinamide-adenine-dinucleotide + 7 Flavin-adenine-dinucleotide-oxidized => 9 Acetyl-CoA + Diphosphate + 7 Flavin-adenine-dinucleotide-reduced + AMP + 8 Nicotinamide-adenine-dinucleotide-reduced + 8 H in the cytosol. Fatty acid oxidation octadecenoate, encoded by (fadB2 or fadB3) and  Rv0859  and  fadB  and  fadA4.
- 7 H2O + ATP + Hexadecenoate-n-C161 + 8 Coenzyme-A + 7 Nicotinamide-adenine-dinucleotide + 6 Flavin-adenine-dinucleotide-oxidized => 8 Acetyl-CoA + Diphosphate + 6 Flavin-adenine-dinucleotide-reduced + AMP + 7 Nicotinamide-adenine-dinucleotide-reduced + 7 H in the cytosol. Fatty acid oxidation n C161, encoded by (fadB2 or fadB3) and  Rv0859  and  fadB  and  fadA4.
- 7 H2O + ATP + 8 Coenzyme-A + 7 Nicotinamide-adenine-dinucleotide + Hexadecanoate-n-C160 + 7 Flavin-adenine-dinucleotide-oxidized => 8 Acetyl-CoA + Diphosphate + 7 Flavin-adenine-dinucleotide-reduced + AMP + 7 Nicotinamide-adenine-dinucleotide-reduced + 7 H in the cytosol. Fatty acid oxidation n C160, encoded by (fadB2 or fadB3) and  Rv0859  and  fadB  and  fadA4.
- 8 H2O + ATP + 9 Coenzyme-A + 8 Nicotinamide-adenine-dinucleotide + octadecanoate-n-C180 + 8 Flavin-adenine-dinucleotide-oxidized => 9 Acetyl-CoA + Diphosphate + 8 Flavin-adenine-dinucleotide-reduced + AMP + 8 Nicotinamide-adenine-dinucleotide-reduced + 8 H in the cytosol. Fatty acid oxidation octadecanoate, encoded by (fadB2 or fadB3) and  Rv0859  and  fadB  and  fadA4.
- Malonyl-CoA + acyl-carrier-protein <=> Coenzyme-A + Malonyl-acyl-carrier-protein in the cytosol. Malonyl CoA ACP transacylase (EC 2.3.1.-, 2.3.1.0, 2.3.1.39), encoded by fabD  or  fabD2.
- acyl-carrier-protein + phenol-palmitic-coenzyme-A <=> phenol-palmitic-acid-ACP + Coenzyme-A in the cytosol. transacylase, no gene assigned.
- 24 Nicotinamide-adenine-dinucleotide-phosphate-reduced + 12 Malonyl-acyl-carrier-protein + 33 H + hexacosanoate-n-C260 => 13 H2O + 24 Nicotinamide-adenine-dinucleotide-phosphate + 11 acyl-carrier-protein + alpha-meroacid-ACP + 12 CO2 in the cytosol. mycolic acid synthase C50, encoded by ((fabG1  and  kasA  and  kasB)  or  (fcoT  and  kasA  and  kasB)) and (fcoT  and  kasA  and  kasB).
- acyl-carrier-protein + ATP + 10-methylstearic-acid => 10methyl-stearyoyl-ACP + Diphosphate + AMP in the cytosol. acyl acyl carrier protein synthetase  tuberculostearic acid, encoded by Rv3815c.
- 10methyl-stearyoyl-ACP + 1-hexadecanoyl-sn-glycerol-3-phosphate => acyl-carrier-protein + 1-2-sn-glycerol-3-phosphate in the cytosol. 1 hexadecanoyl sn glycerol 3 phosphate O acyltransferase, encoded by (Rv2182c  or  plsC) and plsC.
- ATP + acyl-carrier-protein + Hexadecanoate-n-C160 => Diphosphate + AMP + Palmitoyl-ACP-n-C160ACP in the cytosol. acyl acyl carrier protein synthetase  n C160 (EC 6.2.1.20), no gene assigned.
- 1-hexadecanoyl-sn-glycerol-3-phosphate + Palmitoyl-ACP-n-C160ACP => 1-2-dihexadecanoyl-sn-glycerol-3-phosphate + acyl-carrier-protein in the cytosol. 1 hexadecanoyl sn glycerol 3 phosphate O acyltransferase n C160 (EC 2.3.1.51), encoded by (Rv2182c  or  plsC) and plsC.
- CTP + 1-2-dihexadecanoyl-sn-glycerol-3-phosphate + H => Diphosphate + CDP-1-2-dihexadecanoylglycerol in the cytosol. CDP diacylglycerol synthetase n C160 (EC 2.7.7.41), encoded by cdsA.
- Glycerol-3-phosphate + CDP-1-2-dihexadecanoylglycerol => Phosphatidylglycerophosphate-dihexadecanoyl-n-C160 + H + CMP in the cytosol. Phosphatidylglycerol synthase n C160 (EC 2.7.8.5), encoded by pgsA2  or  pgsA3.
- CDP-1-2-dihexadecanoylglycerol + L-Serine => H + phosphatidylserine-dihexadecanoyl-n-C160 + CMP in the cytosol. Phosphatidylserine syntase n C160 (EC 2.7.8.8), encoded by pssA.
- H + phosphatidylserine-dihexadecanoyl-n-C160 => CO2 + phosphatidylethanolamine-dihexadecanoyl-n-C160 in the cytosol. Phosphatidylserine decarboxylase n C160 (EC 4.1.1.65), encoded by psd.
- H2O + phosphatidylethanolamine-dihexadecanoyl-n-C160 => Hexadecanoate-n-C160 + 2-Acyl-sn-glycero-3-phosphoethanolamine-n-C160 + H in the cytosol. Phospholipase A1 phosphatidylethanolamine n C160 (EC 3.1.1.32), no gene assigned.
- ATP + 2-Acyl-sn-glycero-3-phosphoethanolamine-n-C160 + Hexadecanoate-n-C160 => Diphosphate + AMP + phosphatidylethanolamine-dihexadecanoyl-n-C160 in the cytosol. 2 acyl glycerophospho ethanolamine acyltransferase n C160 (EC 2.3.1.40), no gene assigned.
- H2O + 2-Acyl-sn-glycero-3-phosphoethanolamine-n-C160 => Hexadecanoate-n-C160 + H + sn-Glycero-3-phosphoethanolamine in the cytosol. Lysophospholipase L2 2 acylglycerophosphoethanolamine n C160 (EC 3.1.1.5), encoded by Rv0183.
- H2O + sn-Glycero-3-phosphoethanolamine => H + Glycerol-3-phosphate + Ethanolamine in the cytosol. Glycerophosphodiester phosphodiesterase Glycerophosphoethanolamine (EC 3.1.4.2, 3.1.4.46), encoded by glpQ2  or  glpQ1.
- Glycerol-3-phosphate + Palmitoyl-ACP-n-C160ACP => acyl-carrier-protein + 1-hexadecanoyl-sn-glycerol-3-phosphate in the cytosol. glycerol 3 phosphate acyltransferase C160 (EC 2.3.1.15), encoded by plsB1.
- 10methyl-stearyoyl-ACP + Glycerol-3-phosphate => acyl-carrier-protein + 1-Acyl-sn-glycerol-3-phosphate-branched-C190 in the cytosol. glycerol 3 phosphate acyltransferase C190, encoded by plsB1.
- 10methyl-stearyoyl-ACP + 1-Acyl-sn-glycerol-3-phosphate-branched-C190 => acyl-carrier-protein + 1-2-sn-glycerol-3-phosphate in the cytosol. 1 hexadecanoyl sn glycerol 3 phosphate O acyltransferase, encoded by (Rv2182c  or  plsC) and plsC.
- Malonyl-CoA + 2 Nicotinamide-adenine-dinucleotide-phosphate-reduced + 3 H + Hexadecanoate-n-C160 => H2O + 2 Nicotinamide-adenine-dinucleotide-phosphate + Coenzyme-A + octadecanoate-n-C180 + CO2 in the cytosol. fatty acid synthase n C180 (EC 2.3.1.85), encoded by fabG2  and  fas  and  inhA  and  pks15.
- ATP + octadecanoate-n-C180 + 2-Acyl-sn-glycero-3-phosphoethanolamine-n-C180 => phosphatidylethanolamine-dioctadecanoyl-n-C180 + Diphosphate + AMP in the cytosol. 2 acyl glycerophospho ethanolamine acyltransferase n C180 (EC 2.3.1.40), no gene assigned.
- H2O + phosphatidylethanolamine-dioctadecanoyl-n-C180 => 2-Acyl-sn-glycero-3-phosphoethanolamine-n-C180 + H + octadecanoate-n-C180 in the cytosol. Phospholipase A1 phosphatidylethanolamine n C180 (EC 3.1.1.32), no gene assigned.
- 2-Acyl-sn-glycero-3-phosphoethanolamine-n-C180 + H2O => sn-Glycero-3-phosphoethanolamine + H + octadecanoate-n-C180 in the cytosol. Lysophospholipase L2 2 acylglycerophosphoethanolamine n C180 (EC 3.1.1.5), encoded by Rv0183.
- Malonyl-CoA + 2 Nicotinamide-adenine-dinucleotide-phosphate-reduced + 3 H + octadecanoate-n-C180 => H2O + Arachidic-acid + 2 Nicotinamide-adenine-dinucleotide-phosphate + Coenzyme-A + CO2 in the cytosol. fatty acid synthase n C200, encoded by fabG2  and  fas  and  inhA  and  pks15.
- 3 Malonyl-CoA + 6 Nicotinamide-adenine-dinucleotide-phosphate-reduced + 9 H + octadecanoate-n-C180 => 3 H2O + tetracosanoate-n-C240 + 6 Nicotinamide-adenine-dinucleotide-phosphate + 3 Coenzyme-A + 3 CO2 in the cytosol. fatty acid synthase n C240  lumped reaction, encoded by fabG2  and  fas  and  inhA  and  pks15.
- Malonyl-CoA + 2 Nicotinamide-adenine-dinucleotide-phosphate-reduced + tetracosanoate-n-C240 + 3 H => H2O + 2 Nicotinamide-adenine-dinucleotide-phosphate + Coenzyme-A + hexacosanoate-n-C260 + CO2 in the cytosol. fatty acid synthase n C260, encoded by fabG2  and  fas  and  inhA  and  pks15.
- 30 Nicotinamide-adenine-dinucleotide-phosphate-reduced + 15 Malonyl-acyl-carrier-protein + 42 H + hexacosanoate-n-C260 => 16 H2O + methoxy-meroacid-ACP + 14 acyl-carrier-protein + 30 Nicotinamide-adenine-dinucleotide-phosphate + 15 CO2 in the cytosol. mycolic acid synthase C56, encoded by ((fabG1  and  kasA  and  kasB)  or  (fcoT  and  kasA  and  kasB)) and (fcoT  and  kasA  and  kasB).
- S-Adenosyl-L-methionine + methoxy-meroacid-ACP => H + S-Adenosyl-L-homocysteine + cyclopropanated-methoxy-meroacid-ACP-1-cyclopropane-ring in the cytosol. Mycolic Acid Cyclopropanation, encoded by pcaA.
- S-Adenosyl-L-methionine + cyclopropanated-methoxy-meroacid-ACP-1-cyclopropane-ring => cyclopropanated-methoxy-meroacid-ACP-2-cyclopropane-rings + S-Adenosyl-L-homocysteine + H in the cytosol. Mycolic Acid Cyclopropanation, encoded by mmaA2.
- cyclopropanated-methoxy-meroacid-ACP-2-cyclopropane-rings + AMP + H => acyl-carrier-protein + cyclopropanated-methoxy-meroacid-AMP-2-cyclopropane-rings in the cytosol. Fatty Acid Ligase AMP mycolic acid, encoded by fadD32.
- 2 H2O + carboxy-hexacosanoyl-CoA + cyclopropanated-methoxy-meroacid-AMP-2-cyclopropane-rings => Coenzyme-A + AMP + methoxy-mycolate-2-cyclopropanated-rings + CO2 + 2 H in the cytosol. Mycolic Acid Condensation, encoded by pks13.
- methoxy-mycolate-2-cyclopropanated-rings => mycolate-compounds-all in the cytosol. mycolic acid conglomeration flux, no gene assigned.
- H2O + S-Adenosyl-L-methionine + methoxy-meroacid-ACP => S-Adenosyl-L-homocysteine + H + methyl-hydroxy-methoxy-meroacid-ACP in the cytosol. Mycolic Acid Methyl Hydroxyl Addition, encoded by mmaA2  or  mmaA4  or  mmaA1  or  cmaA2.
- S-Adenosyl-L-methionine + methyl-hydroxy-methoxy-meroacid-ACP => S-Adenosyl-L-homocysteine + cyclopropanated-methyl-hydroxy-methoxy-meroacid-ACP-1-cyclopropane-ring + H in the cytosol. Mycolic Acid Cyclopropanation, encoded by cmaA2  or  mmaA2.
- cyclopropanated-methyl-hydroxy-methoxy-meroacid-ACP-1-cyclopropane-ring + AMP + H => acyl-carrier-protein + cyclopropanated-methyl-hydroxy-methoxy-meroacid-AMP-1-cyclopropane-ring in the cytosol. Fatty Acid Ligase AMP mycolic acid, encoded by fadD32.
- 2 H2O + carboxy-hexacosanoyl-CoA + cyclopropanated-methyl-hydroxy-methoxy-meroacid-AMP-1-cyclopropane-ring => methoxy-mycolate-1-cyclopropanated-ring + Coenzyme-A + AMP + CO2 + 2 H in the cytosol. Mycolic Acid Condensation, encoded by pks13.
- methoxy-mycolate-1-cyclopropanated-ring => mycolate-compounds-all in the cytosol. mycolic acid conglomeration flux, no gene assigned.
- 30 Nicotinamide-adenine-dinucleotide-phosphate-reduced + 16 Malonyl-acyl-carrier-protein + 47 H + hexacosanoate-n-C260 => 17 H2O + 30 Nicotinamide-adenine-dinucleotide-phosphate + keto-meroacid-ACP + 15 acyl-carrier-protein + 16 CO2 in the cytosol. mycolic acid synthase C58, encoded by ((fabG1  and  kasA  and  kasB)  or  (fcoT  and  kasA  and  kasB)) and (fcoT  and  kasA  and  kasB).
- keto-meroacid-ACP + S-Adenosyl-L-methionine => S-Adenosyl-L-homocysteine + H + cyclopropanated-keto-meroacid-ACP-1-cyclopropane-ring in the cytosol. Mycolic Acid Cyclopropanation, encoded by pcaA.
- S-Adenosyl-L-methionine + cyclopropanated-keto-meroacid-ACP-1-cyclopropane-ring => S-Adenosyl-L-homocysteine + cyclopropanated-keto-meroacid-ACP-2-cyclopropane-rings + H in the cytosol. Mycolic Acid Cyclopropanation, encoded by mmaA2.
- cyclopropanated-keto-meroacid-ACP-2-cyclopropane-rings + H + AMP => cyclopropanated-keto-meroacid-AMP-2-cyclopropane-rings + acyl-carrier-protein in the cytosol. Fatty Acid Ligase AMP mycolic acid, encoded by fadD32.
- cyclopropanated-keto-meroacid-AMP-2-cyclopropane-rings + carboxy-hexacosanoyl-CoA + 2 H2O => Coenzyme-A + AMP + CO2 + keto-mycolate-2-cyclopropanated-rings + 2 H in the cytosol. Mycolic Acid Condensation, encoded by pks13.
- keto-mycolate-2-cyclopropanated-rings => mycolate-compounds-all in the cytosol. mycolic acid conglomeration flux, no gene assigned.
- H2O + keto-meroacid-ACP + S-Adenosyl-L-methionine => H + methyl-hydroxy-keto-meroacid-ACP-1-cyclopropane-ring + S-Adenosyl-L-homocysteine in the cytosol. Mycolic Acid Methyl Hydroxyl Addition, encoded by mmaA2  or  mmaA4  or  cmaA2  or  mmaA1.
- S-Adenosyl-L-methionine + methyl-hydroxy-keto-meroacid-ACP-1-cyclopropane-ring => H + S-Adenosyl-L-homocysteine + cyclopropanated-methyl-hydroxy-keto-meroacid-ACP-1-cyclopropane-ring in the cytosol. Mycolic Acid Cyclopropanation, encoded by mmaA2  or  cmaA2.
- H + cyclopropanated-methyl-hydroxy-keto-meroacid-ACP-1-cyclopropane-ring + AMP => acyl-carrier-protein + cyclopropanated-methyl-hydroxy-keto-meroacid-AMP-1-cyclopropane-ring in the cytosol. Fatty Acid Ligase AMP mycolic acid, encoded by fadD32.
- 2 H2O + cyclopropanated-methyl-hydroxy-keto-meroacid-AMP-1-cyclopropane-ring + carboxy-hexacosanoyl-CoA => keto-mycolate-1-cyclopropanated-rings + Coenzyme-A + AMP + CO2 + 2 H in the cytosol. Mycolic Acid Condensation, encoded by pks13.
- keto-mycolate-1-cyclopropanated-rings => mycolate-compounds-all in the cytosol. mycolic acid conglomeration flux, no gene assigned.
- O2 + Malonyl-CoA + 3 Nicotinamide-adenine-dinucleotide-phosphate-reduced + 4 H + Hexadecanoate-n-C160 => 3 H2O + octadecenoate-n-C181 + 3 Nicotinamide-adenine-dinucleotide-phosphate + Coenzyme-A + CO2 in the cytosol. fatty acid synthase n C181, encoded by fabG2  and  fas  and  inhA  and  pks15.
- 1-2-dihexadecanoyl-sn-glycerol-3-phosphate + H2O => 1-2-Diacyl-sn-glycerol-dihexadecanoyl-n-C160 + Phosphate in the cytosol. Phosphatidate phosphatase n C160 (EC 3.1.3.4), encoded by Rv1755c.
- 1-2-Diacyl-sn-glycerol-dihexadecanoyl-n-C160 + ATP => 1-2-dihexadecanoyl-sn-glycerol-3-phosphate + ADP + H in the cytosol. diacylglycerol kinase n C160 (EC 2.7.1.107), encoded by Rv0499.
- S-Adenosyl-L-methionine + alpha-meroacid-ACP => S-Adenosyl-L-homocysteine + cyclopropanated-alpha-meroacid-ACP-1-cyclopropane-ring + H in the cytosol. Mycolic Acid Cyclopropanation, encoded by pcaA.
- S-Adenosyl-L-methionine + cyclopropanated-alpha-meroacid-ACP-1-cyclopropane-ring => cyclopropanated-alpha-meroacid-ACP-2-cyclopropane-rings + H + S-Adenosyl-L-homocysteine in the cytosol. Mycolic Acid Cyclopropanation, encoded by mmaA2.
- cyclopropanated-alpha-meroacid-ACP-2-cyclopropane-rings + AMP + H => cyclopropanated-alpha-meroacid-AMP-2-cyclopropane-rings + acyl-carrier-protein in the cytosol. Fatty Acid Ligase AMP mycolic acid, encoded by fadD32.
- Malonyl-CoA + 2 Nicotinamide-adenine-dinucleotide-phosphate-reduced + 3 H + tetradecanoate-n-C140 => H2O + 2 Nicotinamide-adenine-dinucleotide-phosphate + Coenzyme-A + CO2 + Hexadecanoate-n-C160 in the cytosol. fatty acid synthase n C160 (EC 2.3.1.85), encoded by fabG2  and  fas  and  inhA  and  pks15.
- O2 + Malonyl-CoA + 3 Nicotinamide-adenine-dinucleotide-phosphate-reduced + 4 H + tetradecanoate-n-C140 => 3 H2O + Hexadecenoate-n-C161 + 3 Nicotinamide-adenine-dinucleotide-phosphate + Coenzyme-A + CO2 in the cytosol. fatty acid synthase n C161, encoded by fabG2  and  fas  and  inhA  and  pks15. Closed in the default model.
- mycolate-2-cyclopropanated-rings => mycolate-compounds-all in the cytosol. mycolic acid conglomeration flux, no gene assigned.
- 2 Nicotinamide-adenine-dinucleotide-phosphate-reduced + octanoate-n-C80 + Malonyl-CoA + 3 H => H2O + 2 Nicotinamide-adenine-dinucleotide-phosphate + Coenzyme-A + Decanoate-n-C100 + CO2 in the cytosol. fatty acid synthase n C100 (EC 2.3.1.85), encoded by fabG2  and  fas  and  inhA  and  pks15.
- Malonyl-CoA + 2 Nicotinamide-adenine-dinucleotide-phosphate-reduced + 3 H + Decanoate-n-C100 => H2O + Dodecanoate-n-C120 + 2 Nicotinamide-adenine-dinucleotide-phosphate + Coenzyme-A + CO2 in the cytosol. fatty acid synthase n C120 (EC 2.3.1.85), encoded by fabG2  and  fas  and  inhA  and  pks15.
- Malonyl-CoA + 2 Nicotinamide-adenine-dinucleotide-phosphate-reduced + Dodecanoate-n-C120 + 3 H => H2O + 2 Nicotinamide-adenine-dinucleotide-phosphate + Coenzyme-A + CO2 + tetradecanoate-n-C140 in the cytosol. fatty acid synthase n C140 (EC 2.3.1.85), encoded by fabH  or  (fabG2  and  fas  and  inhA  and  pks15).
- Succinyl-CoA => R-Methylmalonyl-CoA in the cytosol. Methylmalonyl CoA mutase, encoded by mutA  and  mutB.
- R-Methylmalonyl-CoA <=> S-Methylmalonyl-CoA in the cytosol. methylmalonyl CoA epimerase (EC 5.1.99.1), encoded by far.
- S-Methylmalonyl-CoA + H => CO2 + Propanoyl-CoA in the cytosol. Methylmalonyl CoA decarboxylase (EC 4.1.1.41, 4.1.1.9), no gene assigned.
- Acetoacetate + Succinyl-CoA <=> Acetoacetyl-CoA + Succinate in the cytosol. 3 oxoacid CoA transferase, encoded by scoB  and  scoA.
- phosphatidyl-1D-myo-inositol + H2O => 1-2-Diacyl-sn-glycerol-dihexadecanoyl-n-C160 + H + 1D-myo-Inositol-1-phosphate in the cytosol. phospholipase C, encoded by Rv1755c.
- H2O + 1D-myo-Inositol-1-phosphate => Phosphate + myo-Inositol in the cytosol. myo inositol 1 phosphatase (EC 3.1.3.25), encoded by suhB  or  impA.
- CDP-1-2-dioctadecanoylglycerol + L-Serine => phosphatidylserine-dioctadecanoyl-n-C180 + H + CMP in the cytosol. Phosphatidylserine syntase n C180 (EC 2.7.8.8), encoded by pssA.
- phosphatidylserine-dioctadecanoyl-n-C180 + H => phosphatidylethanolamine-dioctadecanoyl-n-C180 + CO2 in the cytosol. Phosphatidylserine decarboxylase n C180 (EC 4.1.1.65), encoded by psd.
- D-Arabinose + 3 decaprenylphosphoryl-beta-D-arabinofuranose => 3 E-E-E-E-E-E-E-Z-Z-decaprenyl-phosphate + tetra-arabinofuranoside in the cytosol. tetra arabinofuranoside synthesis, no gene assigned.

Genes: Rv3815c, accD5, Rv2182c, plsC, Rv0499, cdsA, desA3, desA2, desA1, tesB1, fadD23, fadD24, fadD21, fadD9, fadD32, fadB2, fadB3, Rv0859, fadB, fadA4, fabG2, fas, inhA, pks15, fabH, plsB1, glpQ2, glpQ1, Rv0183, mbtK, fabD, fabD2, suhB, impA, far, mutA, mutB, pcaA, cmaA2, mmaA2, mmaA4, mmaA1, pks13, fabG1, kasA, kasB, fcoT, scoB, scoA, Rv1755c, pgsA2, pgsA3, psd, pssA